One subsystem of ecModel (SysBioChalmers/EnzymeConstrained_humanModels), a genome-scale metabolic model of Homo sapiens: 30 reactions and 19 genes.

1. HMR_0545
   0.0001 (10Z)-heptadecenoyl-CoA + 0.0001 (11Z)-docosenoyl-CoA + 0.0001 (11Z)-eicosenoyl-CoA + 0.0001 (11Z,14Z)-eicosadienoyl-CoA + 0.0001 (11Z,14Z,17Z)-eicosatrienoyl-CoA + 0.0001 (13Z)-docosenoyl-CoA + 0.0001 (13Z)-eicosenoyl-CoA + 0.0001 (13Z)-octadecenoyl-CoA + 0.0001 (13Z,16Z)-docosadienoyl-CoA + 0.0001 (15Z)-tetracosenoyl-CoA + 0.0008 (4Z,7Z,10Z,13Z,16Z)-docosapentaenoyl-CoA + 0.0268 (4Z,7Z,10Z,13Z,16Z,19Z)-docosahexaenoyl-CoA + 0.0001 (5Z,8Z,11Z)-eicosatrienoyl-CoA + 0.0068 (5Z,8Z,11Z,14Z,17Z)-eicosapentaenoyl-CoA + 0.0001 (6Z,9Z)-octadecadienoyl-CoA + 0.0024 (6Z,9Z,12Z,15Z)-octadecatetraenoyl-CoA + 0.0001 (6Z,9Z,12Z,15Z,18Z)-tetracosapentaenoyl-CoA + 0.0001 (6Z,9Z,12Z,15Z,18Z,21Z)-tetracosahexaenoyl-CoA + 0.0001 (7Z)-octadecenoyl-CoA + 0.0001 (7Z)-tetradecenoyl-CoA + 0.0008 (7Z,10Z,13Z,16Z)-docosatetraenoyl-CoA + 0.0053 (7Z,10Z,13Z,16Z,19Z)-docosapentaenoyl-CoA + 0.0001 (8Z,11Z)-eicosadienoyl-CoA + 0.0001 (8Z,11Z,14Z,17Z)-eicosatetraenoyl-CoA + 0.0001 (9E)-octadecenoyl-CoA + 0.0001 (9E)-tetradecenoyl-CoA + 0.0001 (9Z,12Z,15Z,18Z)-tetracosatetraenoyl-CoA + 0.0001 (9Z,12Z,15Z,18Z,21Z)-tetracosapentaenoyl-CoA + 0.0001 10,13,16,19-docosatetraenoyl-CoA + 0.0001 10,13,16-docosatrienoyl-CoA + 0.0001 12,15,18,21-tetracosatetraenoyl-CoA + 0.0001 13,16,19-docosatrienoyl-CoA + 0.0001 5-tetradecenoyl-CoA + 0.0288 7-hexadecenoyl-CoA + 0.0001 9-eicosenoyl-CoA + 0.0001 9-heptadecenoyl-CoA + 0.0544 arachidonyl-CoA + 0.0241 cis-vaccenoyl-CoA + 0.0091 dihomo-gamma-linolenoyl-CoA + 0.0001 docosanoyl-CoA + 0.0001 eicosanoyl-CoA + 0.0048 gamma-linolenoyl-CoA + 0.0001 heneicosanoyl-CoA + 0.0001 heptadecanoyl-CoA + 0.0001 hexacosanoyl-CoA + 0.0001 hexacosenoyl-CoA + 0.0001 lauroyl-CoA + 0.0031 linolenoyl-CoA + 0.16 linoleoyl-CoA + 0.0174 myristoyl-CoA + 0.0001 nonadecanoyl-CoA + 0.2632 oleoyl-CoA + 0.0001 palmitoleoyl-CoA + 0.27 palmitoyl-CoA + 0.0001 pentadecanoyl-CoA + 0.118 stearoyl-CoA + 0.0001 tetracosanoyl-CoA + 0.0001 tricosanoyl-CoA + 0.0001 tridecanoyl-CoA → acyl-CoA-CL pool  (cytosol)

2. HMR_0546
   0.0001 (10Z)-heptadecenoyl-CoA + 0.0001 (11Z)-docosenoyl-CoA + 0.0001 (11Z)-eicosenoyl-CoA + 0.0001 (11Z,14Z)-eicosadienoyl-CoA + 0.0001 (11Z,14Z,17Z)-eicosatrienoyl-CoA + 0.0001 (13Z)-docosenoyl-CoA + 0.0001 (13Z)-eicosenoyl-CoA + 0.0001 (13Z)-octadecenoyl-CoA + 0.0001 (13Z,16Z)-docosadienoyl-CoA + 0.0001 (15Z)-tetracosenoyl-CoA + 0.0016 (4Z,7Z,10Z,13Z,16Z)-docosapentaenoyl-CoA + 0.0081 (4Z,7Z,10Z,13Z,16Z,19Z)-docosahexaenoyl-CoA + 0.0001 (5Z,8Z,11Z)-eicosatrienoyl-CoA + 0.0003 (5Z,8Z,11Z,14Z,17Z)-eicosapentaenoyl-CoA + 0.0001 (6Z,9Z)-octadecadienoyl-CoA + 0.0025 (6Z,9Z,12Z,15Z)-octadecatetraenoyl-CoA + 0.0001 (6Z,9Z,12Z,15Z,18Z)-tetracosapentaenoyl-CoA + 0.0001 (6Z,9Z,12Z,15Z,18Z,21Z)-tetracosahexaenoyl-CoA + 0.0001 (7Z)-octadecenoyl-CoA + 0.0001 (7Z)-tetradecenoyl-CoA + 0.0032 (7Z,10Z,13Z,16Z)-docosatetraenoyl-CoA + 0.0018 (7Z,10Z,13Z,16Z,19Z)-docosapentaenoyl-CoA + 0.0001 (8Z,11Z)-eicosadienoyl-CoA + 0.0001 (8Z,11Z,14Z,17Z)-eicosatetraenoyl-CoA + 0.0001 (9E)-octadecenoyl-CoA + 0.0001 (9E)-tetradecenoyl-CoA + 0.0001 (9Z,12Z,15Z,18Z)-tetracosatetraenoyl-CoA + 0.0001 (9Z,12Z,15Z,18Z,21Z)-tetracosapentaenoyl-CoA + 0.0001 10,13,16,19-docosatetraenoyl-CoA + 0.0001 10,13,16-docosatrienoyl-CoA + 0.0001 12,15,18,21-tetracosatetraenoyl-CoA + 0.0001 13,16,19-docosatrienoyl-CoA + 0.0001 5-tetradecenoyl-CoA + 0.0229 7-hexadecenoyl-CoA + 0.0001 9-eicosenoyl-CoA + 0.0001 9-heptadecenoyl-CoA + 0.0521 arachidonyl-CoA + 0.0217 cis-vaccenoyl-CoA + 0.0023 dihomo-gamma-linolenoyl-CoA + 0.0001 docosanoyl-CoA + 0.0001 eicosanoyl-CoA + 0.003 gamma-linolenoyl-CoA + 0.0001 heneicosanoyl-CoA + 0.0001 heptadecanoyl-CoA + 0.0001 hexacosanoyl-CoA + 0.0001 hexacosenoyl-CoA + 0.0001 lauroyl-CoA + 0.0119 linolenoyl-CoA + 0.281 linoleoyl-CoA + 0.0024 myristoyl-CoA + 0.0001 nonadecanoyl-CoA + 0.4226 oleoyl-CoA + 0.0001 palmitoleoyl-CoA + 0.12 palmitoyl-CoA + 0.0001 pentadecanoyl-CoA + 0.0384 stearoyl-CoA + 0.0001 tetracosanoyl-CoA + 0.0001 tricosanoyl-CoA + 0.0001 tridecanoyl-CoA → acyl-CoA-LD-TG2 pool  (cytosol)

3. HMR_0547
   0.0001 (10Z)-heptadecenoyl-CoA + 0.0001 (11Z)-docosenoyl-CoA + 0.0001 (11Z)-eicosenoyl-CoA + 0.0001 (11Z,14Z)-eicosadienoyl-CoA + 0.0001 (11Z,14Z,17Z)-eicosatrienoyl-CoA + 0.0001 (13Z)-docosenoyl-CoA + 0.0001 (13Z)-eicosenoyl-CoA + 0.0001 (13Z)-octadecenoyl-CoA + 0.0001 (13Z,16Z)-docosadienoyl-CoA + 0.0001 (15Z)-tetracosenoyl-CoA + 0.0011 (4Z,7Z,10Z,13Z,16Z)-docosapentaenoyl-CoA + 0.0221 (4Z,7Z,10Z,13Z,16Z,19Z)-docosahexaenoyl-CoA + 0.0001 (5Z,8Z,11Z)-eicosatrienoyl-CoA + 0.0035 (5Z,8Z,11Z,14Z,17Z)-eicosapentaenoyl-CoA + 0.0001 (6Z,9Z)-octadecadienoyl-CoA + 0.0026 (6Z,9Z,12Z,15Z)-octadecatetraenoyl-CoA + 0.0001 (6Z,9Z,12Z,15Z,18Z)-tetracosapentaenoyl-CoA + 0.0001 (6Z,9Z,12Z,15Z,18Z,21Z)-tetracosahexaenoyl-CoA + 0.0001 (7Z)-octadecenoyl-CoA + 0.0001 (7Z)-tetradecenoyl-CoA + 0.0022 (7Z,10Z,13Z,16Z)-docosatetraenoyl-CoA + 0.0038 (7Z,10Z,13Z,16Z,19Z)-docosapentaenoyl-CoA + 0.0001 (8Z,11Z)-eicosadienoyl-CoA + 0.0001 (8Z,11Z,14Z,17Z)-eicosatetraenoyl-CoA + 0.0001 (9E)-octadecenoyl-CoA + 0.0001 (9E)-tetradecenoyl-CoA + 0.0001 (9Z,12Z,15Z,18Z)-tetracosatetraenoyl-CoA + 0.0001 (9Z,12Z,15Z,18Z,21Z)-tetracosapentaenoyl-CoA + 0.0001 10,13,16,19-docosatetraenoyl-CoA + 0.0001 10,13,16-docosatrienoyl-CoA + 0.0001 12,15,18,21-tetracosatetraenoyl-CoA + 0.0001 13,16,19-docosatrienoyl-CoA + 0.0001 5-tetradecenoyl-CoA + 0.014 7-hexadecenoyl-CoA + 0.0001 9-eicosenoyl-CoA + 0.0001 9-heptadecenoyl-CoA + 0.0264 arachidonyl-CoA + 0.0194 cis-vaccenoyl-CoA + 0.0141 dihomo-gamma-linolenoyl-CoA + 0.0001 docosanoyl-CoA + 0.0001 eicosanoyl-CoA + 0.0081 gamma-linolenoyl-CoA + 0.0001 heneicosanoyl-CoA + 0.0001 heptadecanoyl-CoA + 0.0001 hexacosanoyl-CoA + 0.0001 hexacosenoyl-CoA + 0.0001 lauroyl-CoA + 0.0023 linolenoyl-CoA + 0.278 linoleoyl-CoA + 0.003 myristoyl-CoA + 0.0001 nonadecanoyl-CoA + 0.4519 oleoyl-CoA + 0.0001 palmitoleoyl-CoA + 0.0849 palmitoyl-CoA + 0.0001 pentadecanoyl-CoA + 0.0584 stearoyl-CoA + 0.0001 tetracosanoyl-CoA + 0.0001 tricosanoyl-CoA + 0.0001 tridecanoyl-CoA → acyl-CoA-LD-TG3 pool  (cytosol)

4. HMR_0548
   0.0005 (10Z)-heptadecenoyl-CoA + 0.0005 (11Z)-docosenoyl-CoA + 0.0005 (11Z)-eicosenoyl-CoA + 0.0005 (11Z,14Z)-eicosadienoyl-CoA + 0.0005 (11Z,14Z,17Z)-eicosatrienoyl-CoA + 0.0005 (13Z)-docosenoyl-CoA + 0.0005 (13Z)-eicosenoyl-CoA + 0.0005 (13Z)-octadecenoyl-CoA + 0.0005 (13Z,16Z)-docosadienoyl-CoA + 0.0005 (15Z)-tetracosenoyl-CoA + 0.0039 (4Z,7Z,10Z,13Z,16Z)-docosapentaenoyl-CoA + 0.0252 (4Z,7Z,10Z,13Z,16Z,19Z)-docosahexaenoyl-CoA + 0.0005 (5Z,8Z,11Z)-eicosatrienoyl-CoA + 0.0109 (5Z,8Z,11Z,14Z,17Z)-eicosapentaenoyl-CoA + 0.0005 (6Z,9Z)-octadecadienoyl-CoA + 0.0026 (6Z,9Z,12Z,15Z)-octadecatetraenoyl-CoA + 0.0005 (6Z,9Z,12Z,15Z,18Z)-tetracosapentaenoyl-CoA + 0.0005 (6Z,9Z,12Z,15Z,18Z,21Z)-tetracosahexaenoyl-CoA + 0.0005 (7Z)-octadecenoyl-CoA + 0.0005 (7Z)-tetradecenoyl-CoA + 0.0011 (7Z,10Z,13Z,16Z)-docosatetraenoyl-CoA + 0.0056 (7Z,10Z,13Z,16Z,19Z)-docosapentaenoyl-CoA + 0.0005 (8Z,11Z)-eicosadienoyl-CoA + 0.0178 (8Z,11Z,14Z,17Z)-eicosatetraenoyl-CoA + 0.0005 (9E)-octadecenoyl-CoA + 0.0005 (9E)-tetradecenoyl-CoA + 0.0005 (9Z,12Z,15Z,18Z)-tetracosatetraenoyl-CoA + 0.0005 (9Z,12Z,15Z,18Z,21Z)-tetracosapentaenoyl-CoA + 0.0005 10,13,16,19-docosatetraenoyl-CoA + 0.0005 10,13,16-docosatrienoyl-CoA + 0.0005 12,15,18,21-tetracosatetraenoyl-CoA + 0.0005 13,16,19-docosatrienoyl-CoA + 0.0005 5-tetradecenoyl-CoA + 0.0105 7-hexadecenoyl-CoA + 0.0005 9-eicosenoyl-CoA + 0.0005 9-heptadecenoyl-CoA + 0.0709 arachidonyl-CoA + 0.0271 cis-vaccenoyl-CoA + 0.0228 dihomo-gamma-linolenoyl-CoA + 0.0005 docosanoyl-CoA + 0.0005 eicosanoyl-CoA + 0.0036 gamma-linolenoyl-CoA + 0.0005 heneicosanoyl-CoA + 0.0005 heptadecanoyl-CoA + 0.0005 hexacosanoyl-CoA + 0.0005 hexacosenoyl-CoA + 0.0005 lauroyl-CoA + 0.0047 linolenoyl-CoA + 0.2479 linoleoyl-CoA + 0.0054 myristoyl-CoA + 0.0005 nonadecanoyl-CoA + 0.1143 oleoyl-CoA + 0.0005 palmitoleoyl-CoA + 0.2781 palmitoyl-CoA + 0.0005 pentadecanoyl-CoA + 0.1271 stearoyl-CoA + 0.0005 tetracosanoyl-CoA + 0.0005 tricosanoyl-CoA + 0.0005 tridecanoyl-CoA → acyl-CoA-LD-PC pool  (cytosol)

5. HMR_0549
   0.0005 (10Z)-heptadecenoyl-CoA + 0.0005 (11Z)-docosenoyl-CoA + 0.0005 (11Z)-eicosenoyl-CoA + 0.0005 (11Z,14Z)-eicosadienoyl-CoA + 0.0005 (11Z,14Z,17Z)-eicosatrienoyl-CoA + 0.0005 (13Z)-docosenoyl-CoA + 0.0005 (13Z)-eicosenoyl-CoA + 0.0005 (13Z)-octadecenoyl-CoA + 0.0005 (13Z,16Z)-docosadienoyl-CoA + 0.0005 (15Z)-tetracosenoyl-CoA + 0.0052 (4Z,7Z,10Z,13Z,16Z)-docosapentaenoyl-CoA + 0.0459 (4Z,7Z,10Z,13Z,16Z,19Z)-docosahexaenoyl-CoA + 0.0005 (5Z,8Z,11Z)-eicosatrienoyl-CoA + 0.0221 (5Z,8Z,11Z,14Z,17Z)-eicosapentaenoyl-CoA + 0.0005 (6Z,9Z)-octadecadienoyl-CoA + 0.0025 (6Z,9Z,12Z,15Z)-octadecatetraenoyl-CoA + 0.0005 (6Z,9Z,12Z,15Z,18Z)-tetracosapentaenoyl-CoA + 0.0005 (6Z,9Z,12Z,15Z,18Z,21Z)-tetracosahexaenoyl-CoA + 0.0005 (7Z)-octadecenoyl-CoA + 0.0005 (7Z)-tetradecenoyl-CoA + 0.0007 (7Z,10Z,13Z,16Z)-docosatetraenoyl-CoA + 0.0067 (7Z,10Z,13Z,16Z,19Z)-docosapentaenoyl-CoA + 0.0005 (8Z,11Z)-eicosadienoyl-CoA + 0.0163 (8Z,11Z,14Z,17Z)-eicosatetraenoyl-CoA + 0.0005 (9E)-octadecenoyl-CoA + 0.0005 (9E)-tetradecenoyl-CoA + 0.0005 (9Z,12Z,15Z,18Z)-tetracosatetraenoyl-CoA + 0.0005 (9Z,12Z,15Z,18Z,21Z)-tetracosapentaenoyl-CoA + 0.0005 10,13,16,19-docosatetraenoyl-CoA + 0.0005 10,13,16-docosatrienoyl-CoA + 0.0005 12,15,18,21-tetracosatetraenoyl-CoA + 0.0005 13,16,19-docosatrienoyl-CoA + 0.0005 5-tetradecenoyl-CoA + 0.0327 7-hexadecenoyl-CoA + 0.0005 9-eicosenoyl-CoA + 0.0005 9-heptadecenoyl-CoA + 0.2125 arachidonyl-CoA + 0.0285 cis-vaccenoyl-CoA + 0.0411 dihomo-gamma-linolenoyl-CoA + 0.0005 docosanoyl-CoA + 0.0005 eicosanoyl-CoA + 0.0011 gamma-linolenoyl-CoA + 0.0005 heneicosanoyl-CoA + 0.0005 heptadecanoyl-CoA + 0.0005 hexacosanoyl-CoA + 0.0005 hexacosenoyl-CoA + 0.0005 lauroyl-CoA + 0.0166 linolenoyl-CoA + 0.1312 linoleoyl-CoA + 0.0319 myristoyl-CoA + 0.0005 nonadecanoyl-CoA + 0.0619 oleoyl-CoA + 0.0005 palmitoleoyl-CoA + 0.1243 palmitoyl-CoA + 0.0005 pentadecanoyl-CoA + 0.1983 stearoyl-CoA + 0.0005 tetracosanoyl-CoA + 0.0005 tricosanoyl-CoA + 0.0005 tridecanoyl-CoA → acyl-CoA-LD-PE pool  (cytosol)

6. HMR_0550
   0.0005 (10Z)-heptadecenoyl-CoA + 0.0005 (11Z)-docosenoyl-CoA + 0.0005 (11Z)-eicosenoyl-CoA + 0.0005 (11Z,14Z)-eicosadienoyl-CoA + 0.0005 (11Z,14Z,17Z)-eicosatrienoyl-CoA + 0.0005 (13Z)-docosenoyl-CoA + 0.0005 (13Z)-eicosenoyl-CoA + 0.0005 (13Z)-octadecenoyl-CoA + 0.0005 (13Z,16Z)-docosadienoyl-CoA + 0.0005 (15Z)-tetracosenoyl-CoA + 0.0055 (4Z,7Z,10Z,13Z,16Z)-docosapentaenoyl-CoA + 0.0931 (4Z,7Z,10Z,13Z,16Z,19Z)-docosahexaenoyl-CoA + 0.0005 (5Z,8Z,11Z)-eicosatrienoyl-CoA + 0.0286 (5Z,8Z,11Z,14Z,17Z)-eicosapentaenoyl-CoA + 0.0005 (6Z,9Z)-octadecadienoyl-CoA + 0.0025 (6Z,9Z,12Z,15Z)-octadecatetraenoyl-CoA + 0.0005 (6Z,9Z,12Z,15Z,18Z)-tetracosapentaenoyl-CoA + 0.0005 (6Z,9Z,12Z,15Z,18Z,21Z)-tetracosahexaenoyl-CoA + 0.0005 (7Z)-octadecenoyl-CoA + 0.0005 (7Z)-tetradecenoyl-CoA + 0.0043 (7Z,10Z,13Z,16Z)-docosatetraenoyl-CoA + 0.0329 (7Z,10Z,13Z,16Z,19Z)-docosapentaenoyl-CoA + 0.0005 (8Z,11Z)-eicosadienoyl-CoA + 0.0174 (8Z,11Z,14Z,17Z)-eicosatetraenoyl-CoA + 0.0005 (9E)-octadecenoyl-CoA + 0.0005 (9E)-tetradecenoyl-CoA + 0.0005 (9Z,12Z,15Z,18Z)-tetracosatetraenoyl-CoA + 0.0005 (9Z,12Z,15Z,18Z,21Z)-tetracosapentaenoyl-CoA + 0.0005 10,13,16,19-docosatetraenoyl-CoA + 0.0005 10,13,16-docosatrienoyl-CoA + 0.0005 12,15,18,21-tetracosatetraenoyl-CoA + 0.0005 13,16,19-docosatrienoyl-CoA + 0.0005 5-tetradecenoyl-CoA + 0.0058 7-hexadecenoyl-CoA + 0.0005 9-eicosenoyl-CoA + 0.0005 9-heptadecenoyl-CoA + 0.2005 arachidonyl-CoA + 0.0131 cis-vaccenoyl-CoA + 0.0089 dihomo-gamma-linolenoyl-CoA + 0.0005 docosanoyl-CoA + 0.0005 eicosanoyl-CoA + 0.0011 gamma-linolenoyl-CoA + 0.0005 heneicosanoyl-CoA + 0.0005 heptadecanoyl-CoA + 0.0005 hexacosanoyl-CoA + 0.0005 hexacosenoyl-CoA + 0.0005 lauroyl-CoA + 0.0035 linolenoyl-CoA + 0.0177 linoleoyl-CoA + 0.0055 myristoyl-CoA + 0.0005 nonadecanoyl-CoA + 0.0323 oleoyl-CoA + 0.0005 palmitoleoyl-CoA + 0.0337 palmitoyl-CoA + 0.0005 pentadecanoyl-CoA + 0.4731 stearoyl-CoA + 0.0005 tetracosanoyl-CoA + 0.0005 tricosanoyl-CoA + 0.0005 tridecanoyl-CoA → acyl-CoA-LD-PS pool  (cytosol)

7. HMR_0551
   0.0005 (10Z)-heptadecenoyl-CoA + 0.0005 (11Z)-docosenoyl-CoA + 0.0005 (11Z)-eicosenoyl-CoA + 0.0005 (11Z,14Z)-eicosadienoyl-CoA + 0.0005 (11Z,14Z,17Z)-eicosatrienoyl-CoA + 0.0005 (13Z)-docosenoyl-CoA + 0.0005 (13Z)-eicosenoyl-CoA + 0.0005 (13Z)-octadecenoyl-CoA + 0.0005 (13Z,16Z)-docosadienoyl-CoA + 0.0005 (15Z)-tetracosenoyl-CoA + 0.0124 (4Z,7Z,10Z,13Z,16Z)-docosapentaenoyl-CoA + 0.0269 (4Z,7Z,10Z,13Z,16Z,19Z)-docosahexaenoyl-CoA + 0.0005 (5Z,8Z,11Z)-eicosatrienoyl-CoA + 0.0043 (5Z,8Z,11Z,14Z,17Z)-eicosapentaenoyl-CoA + 0.0005 (6Z,9Z)-octadecadienoyl-CoA + 0.0027 (6Z,9Z,12Z,15Z)-octadecatetraenoyl-CoA + 0.0005 (6Z,9Z,12Z,15Z,18Z)-tetracosapentaenoyl-CoA + 0.0005 (6Z,9Z,12Z,15Z,18Z,21Z)-tetracosahexaenoyl-CoA + 0.0005 (7Z)-octadecenoyl-CoA + 0.0005 (7Z)-tetradecenoyl-CoA + 0.0031 (7Z,10Z,13Z,16Z)-docosatetraenoyl-CoA + 0.0101 (7Z,10Z,13Z,16Z,19Z)-docosapentaenoyl-CoA + 0.0005 (8Z,11Z)-eicosadienoyl-CoA + 0.0179 (8Z,11Z,14Z,17Z)-eicosatetraenoyl-CoA + 0.0005 (9E)-octadecenoyl-CoA + 0.0005 (9E)-tetradecenoyl-CoA + 0.0005 (9Z,12Z,15Z,18Z)-tetracosatetraenoyl-CoA + 0.0005 (9Z,12Z,15Z,18Z,21Z)-tetracosapentaenoyl-CoA + 0.0005 10,13,16,19-docosatetraenoyl-CoA + 0.0005 10,13,16-docosatrienoyl-CoA + 0.0005 12,15,18,21-tetracosatetraenoyl-CoA + 0.0005 13,16,19-docosatrienoyl-CoA + 0.0005 5-tetradecenoyl-CoA + 0.0053 7-hexadecenoyl-CoA + 0.0005 9-eicosenoyl-CoA + 0.0005 9-heptadecenoyl-CoA + 0.2118 arachidonyl-CoA + 0.0266 cis-vaccenoyl-CoA + 0.0228 dihomo-gamma-linolenoyl-CoA + 0.0005 docosanoyl-CoA + 0.0005 eicosanoyl-CoA + 0.0012 gamma-linolenoyl-CoA + 0.0005 heneicosanoyl-CoA + 0.0005 heptadecanoyl-CoA + 0.0005 hexacosanoyl-CoA + 0.0005 hexacosenoyl-CoA + 0.0005 lauroyl-CoA + 0.0019 linolenoyl-CoA + 0.0678 linoleoyl-CoA + 0.0056 myristoyl-CoA + 0.0005 nonadecanoyl-CoA + 0.136 oleoyl-CoA + 0.0005 palmitoleoyl-CoA + 0.0678 palmitoyl-CoA + 0.0005 pentadecanoyl-CoA + 0.3553 stearoyl-CoA + 0.0005 tetracosanoyl-CoA + 0.0005 tricosanoyl-CoA + 0.0005 tridecanoyl-CoA → acyl-CoA-LD-PI pool  (cytosol)

8. HMR_0553
   0.0001 (10Z)-heptadecenoyl-CoA + 0.0001 (11Z)-docosenoyl-CoA + 0.0001 (11Z)-eicosenoyl-CoA + 0.0001 (11Z,14Z)-eicosadienoyl-CoA + 0.0001 (11Z,14Z,17Z)-eicosatrienoyl-CoA + 0.0001 (13Z)-docosenoyl-CoA + 0.0001 (13Z)-eicosenoyl-CoA + 0.0001 (13Z)-octadecenoyl-CoA + 0.0001 (13Z,16Z)-docosadienoyl-CoA + 0.0001 (15Z)-tetracosenoyl-CoA + 0.0016 (4Z,7Z,10Z,13Z,16Z)-docosapentaenoyl-CoA + 0.0081 (4Z,7Z,10Z,13Z,16Z,19Z)-docosahexaenoyl-CoA + 0.0001 (5Z,8Z,11Z)-eicosatrienoyl-CoA + 0.0003 (5Z,8Z,11Z,14Z,17Z)-eicosapentaenoyl-CoA + 0.0001 (6Z,9Z)-octadecadienoyl-CoA + 0.0025 (6Z,9Z,12Z,15Z)-octadecatetraenoyl-CoA + 0.0001 (6Z,9Z,12Z,15Z,18Z)-tetracosapentaenoyl-CoA + 0.0001 (6Z,9Z,12Z,15Z,18Z,21Z)-tetracosahexaenoyl-CoA + 0.0001 (7Z)-octadecenoyl-CoA + 0.0001 (7Z)-tetradecenoyl-CoA + 0.0032 (7Z,10Z,13Z,16Z)-docosatetraenoyl-CoA + 0.0018 (7Z,10Z,13Z,16Z,19Z)-docosapentaenoyl-CoA + 0.0001 (8Z,11Z)-eicosadienoyl-CoA + 0.0001 (8Z,11Z,14Z,17Z)-eicosatetraenoyl-CoA + 0.0001 (9E)-octadecenoyl-CoA + 0.0001 (9E)-tetradecenoyl-CoA + 0.0001 (9Z,12Z,15Z,18Z)-tetracosatetraenoyl-CoA + 0.0001 (9Z,12Z,15Z,18Z,21Z)-tetracosapentaenoyl-CoA + 0.0001 10,13,16,19-docosatetraenoyl-CoA + 0.0001 10,13,16-docosatrienoyl-CoA + 0.0001 12,15,18,21-tetracosatetraenoyl-CoA + 0.0001 13,16,19-docosatrienoyl-CoA + 0.0001 5-tetradecenoyl-CoA + 0.0229 7-hexadecenoyl-CoA + 0.0001 9-eicosenoyl-CoA + 0.0001 9-heptadecenoyl-CoA + 0.0521 arachidonyl-CoA + 0.0217 cis-vaccenoyl-CoA + 0.0023 dihomo-gamma-linolenoyl-CoA + 0.0001 docosanoyl-CoA + 0.0001 eicosanoyl-CoA + 0.003 gamma-linolenoyl-CoA + 0.0001 heneicosanoyl-CoA + 0.0001 heptadecanoyl-CoA + 0.0001 hexacosanoyl-CoA + 0.0001 hexacosenoyl-CoA + 0.0001 lauroyl-CoA + 0.0119 linolenoyl-CoA + 0.281 linoleoyl-CoA + 0.0024 myristoyl-CoA + 0.0001 nonadecanoyl-CoA + 0.4226 oleoyl-CoA + 0.0001 palmitoleoyl-CoA + 0.12 palmitoyl-CoA + 0.0001 pentadecanoyl-CoA + 0.0384 stearoyl-CoA + 0.0001 tetracosanoyl-CoA + 0.0001 tricosanoyl-CoA + 0.0001 tridecanoyl-CoA → acyl-CoA-bile-PC pool  (cytosol)

9. HMR_0559
   0.0005 1-acylglycerol-3P-10,13,16,19-doco + 0.0005 1-acylglycerol-3P-10,13,16-docosa + 0.0005 1-acylglycerol-3P-10-heptade + 0.0005 1-acylglycerol-3P-11,14,17-eico + 0.0005 1-acylglycerol-3P-11,14-eicosa + 0.0005 1-acylglycerol-3P-11-docose + 0.0005 1-acylglycerol-3P-11-eico + 0.0005 1-acylglycerol-3P-12,15,18,21-tetra + 0.0005 1-acylglycerol-3P-13,16,19-doco + 0.0005 1-acylglycerol-3P-13,16-docosa + 0.0005 1-acylglycerol-3P-13-docose + 0.0005 1-acylglycerol-3P-13-eicose + 0.0005 1-acylglycerol-3P-13-octade + 0.0005 1-acylglycerol-3P-15-tetra + 0.0269 1-acylglycerol-3P-4,7,10,13,16,19-doco + 0.0124 1-acylglycerol-3P-4,7,10,13,16-docosa + 0.0043 1-acylglycerol-3P-5,8,11,14,17-eico + 0.0005 1-acylglycerol-3P-5,8,11-eico + 0.0005 1-acylglycerol-3P-5-tetrade + 0.0005 1-acylglycerol-3P-6,9,12,15,18,21-tetra + 0.0005 1-acylglycerol-3P-6,9,12,15,18-tetraco + 0.0027 1-acylglycerol-3P-6,9,12,15-octa + 0.0005 1-acylglycerol-3P-6,9-octa + 0.0101 1-acylglycerol-3P-7,10,13,16,19-docosa + 0.0031 1-acylglycerol-3P-7,10,13,16-docosa + 0.0053 1-acylglycerol-3P-7-hexade + 0.0005 1-acylglycerol-3P-7-octade + 0.0005 1-acylglycerol-3P-7-tetrade + 0.0179 1-acylglycerol-3P-8,11,14,17-eico + 0.0005 1-acylglycerol-3P-8,11-eico + 0.0005 1-acylglycerol-3P-9,12,15,18,21-tetra + 0.0005 1-acylglycerol-3P-9,12,15,18-tetraco + 0.0005 1-acylglycerol-3P-9-eicose + 0.0005 1-acylglycerol-3P-9-heptade + 0.0005 1-acylglycerol-3P-9-octade + 0.0005 1-acylglycerol-3P-9-tetrade + 0.2118 1-acylglycerol-3P-arach + 0.0266 1-acylglycerol-3P-cis-vac + 0.0228 1-acylglycerol-3P-dihomo-gamma + 0.0005 1-acylglycerol-3P-docosa + 0.0005 1-acylglycerol-3P-eico + 0.0012 1-acylglycerol-3P-gamma-lin + 0.0005 1-acylglycerol-3P-heneico + 0.0005 1-acylglycerol-3P-heptade + 0.0005 1-acylglycerol-3P-hexacosa + 0.0005 1-acylglycerol-3P-hexecose + 0.0005 1-acylglycerol-3P-laur + 0.0678 1-acylglycerol-3P-lin + 0.0019 1-acylglycerol-3P-linolen + 0.0056 1-acylglycerol-3P-myrist + 0.0005 1-acylglycerol-3P-nanode + 0.136 1-acylglycerol-3P-ol + 0.0678 1-acylglycerol-3P-palm + 0.0005 1-acylglycerol-3P-palmn + 0.0005 1-acylglycerol-3P-pentade + 0.3553 1-acylglycerol-3P-stea + 0.0005 1-acylglycerol-3P-tetraco + 0.0005 1-acylglycerol-3P-trico + 0.0005 1-acylglycerol-3P-tridec → 1-acylglycerol-3P-LD-PI pool  (cytosol)

10. HMR_0560
   0.002 1-acylglycerol-3P-10,13,16,19-doco + 0.002 1-acylglycerol-3P-10,13,16-docosa + 0.002 1-acylglycerol-3P-10-heptade + 0.002 1-acylglycerol-3P-11,14,17-eico + 0.002 1-acylglycerol-3P-11,14-eicosa + 0.002 1-acylglycerol-3P-11-docose + 0.002 1-acylglycerol-3P-11-eico + 0.002 1-acylglycerol-3P-12,15,18,21-tetra + 0.002 1-acylglycerol-3P-13,16,19-doco + 0.002 1-acylglycerol-3P-13,16-docosa + 0.002 1-acylglycerol-3P-13-docose + 0.002 1-acylglycerol-3P-13-eicose + 0.002 1-acylglycerol-3P-13-octade + 0.002 1-acylglycerol-3P-15-tetra + 0.003 1-acylglycerol-3P-4,7,10,13,16,19-doco + 0.002 1-acylglycerol-3P-4,7,10,13,16-docosa + 0.0068 1-acylglycerol-3P-5,8,11,14,17-eico + 0.002 1-acylglycerol-3P-5,8,11-eico + 0.002 1-acylglycerol-3P-5-tetrade + 0.002 1-acylglycerol-3P-6,9,12,15,18,21-tetra + 0.002 1-acylglycerol-3P-6,9,12,15,18-tetraco + 0.002 1-acylglycerol-3P-6,9,12,15-octa + 0.002 1-acylglycerol-3P-6,9-octa + 0.002 1-acylglycerol-3P-7,10,13,16,19-docosa + 0.002 1-acylglycerol-3P-7,10,13,16-docosa + 0.0358 1-acylglycerol-3P-7-hexade + 0.002 1-acylglycerol-3P-7-octade + 0.002 1-acylglycerol-3P-7-tetrade + 0.002 1-acylglycerol-3P-8,11,14,17-eico + 0.002 1-acylglycerol-3P-8,11-eico + 0.002 1-acylglycerol-3P-9,12,15,18,21-tetra + 0.002 1-acylglycerol-3P-9,12,15,18-tetraco + 0.002 1-acylglycerol-3P-9-eicose + 0.002 1-acylglycerol-3P-9-heptade + 0.002 1-acylglycerol-3P-9-octade + 0.002 1-acylglycerol-3P-9-tetrade + 0.0136 1-acylglycerol-3P-arach + 0.0453 1-acylglycerol-3P-cis-vac + 0.002 1-acylglycerol-3P-dihomo-gamma + 0.002 1-acylglycerol-3P-docosa + 0.002 1-acylglycerol-3P-eico + 0.002 1-acylglycerol-3P-gamma-lin + 0.002 1-acylglycerol-3P-heneico + 0.002 1-acylglycerol-3P-heptade + 0.002 1-acylglycerol-3P-hexacosa + 0.002 1-acylglycerol-3P-hexecose + 0.002 1-acylglycerol-3P-laur + 0.025 1-acylglycerol-3P-lin + 0.0075 1-acylglycerol-3P-linolen + 0.011 1-acylglycerol-3P-myrist + 0.002 1-acylglycerol-3P-nanode + 0.061 1-acylglycerol-3P-ol + 0.557 1-acylglycerol-3P-palm + 0.002 1-acylglycerol-3P-palmn + 0.002 1-acylglycerol-3P-pentade + 0.138 1-acylglycerol-3P-stea + 0.002 1-acylglycerol-3P-tetraco + 0.002 1-acylglycerol-3P-trico + 0.002 1-acylglycerol-3P-tridec → 1-acylglycerol-3P-LD-SM pool  (cytosol)

11. HMR_0561
   0.0001 1-acylglycerol-3P-10,13,16,19-doco + 0.0001 1-acylglycerol-3P-10,13,16-docosa + 0.0001 1-acylglycerol-3P-10-heptade + 0.0001 1-acylglycerol-3P-11,14,17-eico + 0.0001 1-acylglycerol-3P-11,14-eicosa + 0.0001 1-acylglycerol-3P-11-docose + 0.0001 1-acylglycerol-3P-11-eico + 0.0001 1-acylglycerol-3P-12,15,18,21-tetra + 0.0001 1-acylglycerol-3P-13,16,19-doco + 0.0001 1-acylglycerol-3P-13,16-docosa + 0.0001 1-acylglycerol-3P-13-docose + 0.0001 1-acylglycerol-3P-13-eicose + 0.0001 1-acylglycerol-3P-13-octade + 0.0001 1-acylglycerol-3P-15-tetra + 0.0081 1-acylglycerol-3P-4,7,10,13,16,19-doco + 0.0016 1-acylglycerol-3P-4,7,10,13,16-docosa + 0.0003 1-acylglycerol-3P-5,8,11,14,17-eico + 0.0001 1-acylglycerol-3P-5,8,11-eico + 0.0001 1-acylglycerol-3P-5-tetrade + 0.0001 1-acylglycerol-3P-6,9,12,15,18,21-tetra + 0.0001 1-acylglycerol-3P-6,9,12,15,18-tetraco + 0.0025 1-acylglycerol-3P-6,9,12,15-octa + 0.0001 1-acylglycerol-3P-6,9-octa + 0.0018 1-acylglycerol-3P-7,10,13,16,19-docosa + 0.0032 1-acylglycerol-3P-7,10,13,16-docosa + 0.0229 1-acylglycerol-3P-7-hexade + 0.0001 1-acylglycerol-3P-7-octade + 0.0001 1-acylglycerol-3P-7-tetrade + 0.0001 1-acylglycerol-3P-8,11,14,17-eico + 0.0001 1-acylglycerol-3P-8,11-eico + 0.0001 1-acylglycerol-3P-9,12,15,18,21-tetra + 0.0001 1-acylglycerol-3P-9,12,15,18-tetraco + 0.0001 1-acylglycerol-3P-9-eicose + 0.0001 1-acylglycerol-3P-9-heptade + 0.0001 1-acylglycerol-3P-9-octade + 0.0001 1-acylglycerol-3P-9-tetrade + 0.0521 1-acylglycerol-3P-arach + 0.0217 1-acylglycerol-3P-cis-vac + 0.0023 1-acylglycerol-3P-dihomo-gamma + 0.0001 1-acylglycerol-3P-docosa + 0.0001 1-acylglycerol-3P-eico + 0.003 1-acylglycerol-3P-gamma-lin + 0.0001 1-acylglycerol-3P-heneico + 0.0001 1-acylglycerol-3P-heptade + 0.0001 1-acylglycerol-3P-hexacosa + 0.0001 1-acylglycerol-3P-hexecose + 0.0001 1-acylglycerol-3P-laur + 0.281 1-acylglycerol-3P-lin + 0.0119 1-acylglycerol-3P-linolen + 0.0024 1-acylglycerol-3P-myrist + 0.0001 1-acylglycerol-3P-nanode + 0.4226 1-acylglycerol-3P-ol + 0.12 1-acylglycerol-3P-palm + 0.0001 1-acylglycerol-3P-palmn + 0.0001 1-acylglycerol-3P-pentade + 0.0384 1-acylglycerol-3P-stea + 0.0001 1-acylglycerol-3P-tetraco + 0.0001 1-acylglycerol-3P-trico + 0.0001 1-acylglycerol-3P-tridec → 1-acylglycerol-3P-bile-PC pool  (cytosol)

12. HMR_5238
   LDL remnant → 25 2-lysolecithin pool + apoB100 + 110 CDP-diacylglycerol-LD-PI pool + 425 PC-LD pool + 30 PE-LD pool + 160 SM pool  (lysosome)

13. HMR_5247
   chylomicron remnant [lysosome] → 2-lysolecithin pool [lysosome] + apoB48 [lysosome] + apoE [lysosome] + 2 cholesterol [lysosome] + 3 cholesterol-ester pool [lysosome] + PC-LD pool [lysosome] + PE-LD pool [lysosome] + PI pool [lysosome] + PS-LD pool [lysosome] + SM pool [cytosol] + 90 TAG-LD pool [lysosome]

14. HMR_0031
   0.19 1,2-diacylglycerol-LD-TAG pool + 0.0014 1-acyl-PE pool + 0.0024 1-radyl-2-acyl-sn-glycero-3-phosphocholine + 0.0006 2-lysolecithin pool + 0.005 cholesterol + 0.34 cholesterol-ester pool + 0.005 fatty acid-LD-TG1 pool + 0.0008 O-1-alk-1-enyl-2-acyl-sn-glycero-3-phosphoethanolamine + 0.0092 PC-LD pool + 0.0034 PE-LD pool + 0.0016 PI pool + 0.0002 PS-LD pool + 0.0004 SM pool + 0.44 TAG-LD pool → lipid droplet  (cytosol)
   Genes: PLIN3 or FITM1 or PLIN2 or PLIN1 or PLIN4 or BSCL2 or CIDEA or FITM2

15. (arm)
   lipid droplet → pmet_HMR_0032  (cytosol)
   Genes: PRKACA or PRKACB or PRKACG or FABP4 or PPP1CA or PPP1CC or PPP1CB

16. (No1)
   0.00050186 prot_P17612 [extracellular] + pmet_HMR_0032 [cytosol] → 0.19 1,2-diacylglycerol-LD-TAG pool [cytosol] + 0.0014 1-acyl-PE pool [cytosol] + 0.0024 1-radyl-2-acyl-sn-glycero-3-phosphocholine [cytosol] + 0.0006 2-lysolecithin pool [cytosol] + 0.005 cholesterol [cytosol] + 0.34 cholesterol-ester pool [cytosol] + 0.005 fatty acid-LD-TG1 pool [cytosol] + 0.0008 O-1-alk-1-enyl-2-acyl-sn-glycero-3-phosphoethanolamine [cytosol] + 0.0092 PC-LD pool [cytosol] + 0.0034 PE-LD pool [cytosol] + 0.0016 PI pool [cytosol] + 0.0002 PS-LD pool [cytosol] + 0.0004 SM pool [cytosol] + 0.44 TAG-LD pool [cytosol]
   Genes: PRKACA

17. (No2)
   0.00050186 prot_P22694 [extracellular] + pmet_HMR_0032 [cytosol] → 0.19 1,2-diacylglycerol-LD-TAG pool [cytosol] + 0.0014 1-acyl-PE pool [cytosol] + 0.0024 1-radyl-2-acyl-sn-glycero-3-phosphocholine [cytosol] + 0.0006 2-lysolecithin pool [cytosol] + 0.005 cholesterol [cytosol] + 0.34 cholesterol-ester pool [cytosol] + 0.005 fatty acid-LD-TG1 pool [cytosol] + 0.0008 O-1-alk-1-enyl-2-acyl-sn-glycero-3-phosphoethanolamine [cytosol] + 0.0092 PC-LD pool [cytosol] + 0.0034 PE-LD pool [cytosol] + 0.0016 PI pool [cytosol] + 0.0002 PS-LD pool [cytosol] + 0.0004 SM pool [cytosol] + 0.44 TAG-LD pool [cytosol]
   Genes: PRKACB

18. (No3)
   0.00050186 prot_P22612 [extracellular] + pmet_HMR_0032 [cytosol] → 0.19 1,2-diacylglycerol-LD-TAG pool [cytosol] + 0.0014 1-acyl-PE pool [cytosol] + 0.0024 1-radyl-2-acyl-sn-glycero-3-phosphocholine [cytosol] + 0.0006 2-lysolecithin pool [cytosol] + 0.005 cholesterol [cytosol] + 0.34 cholesterol-ester pool [cytosol] + 0.005 fatty acid-LD-TG1 pool [cytosol] + 0.0008 O-1-alk-1-enyl-2-acyl-sn-glycero-3-phosphoethanolamine [cytosol] + 0.0092 PC-LD pool [cytosol] + 0.0034 PE-LD pool [cytosol] + 0.0016 PI pool [cytosol] + 0.0002 PS-LD pool [cytosol] + 0.0004 SM pool [cytosol] + 0.44 TAG-LD pool [cytosol]
   Genes: PRKACG

19. (No4)
   1.634e-06 prot_P15090 [extracellular] + pmet_HMR_0032 [cytosol] → 0.19 1,2-diacylglycerol-LD-TAG pool [cytosol] + 0.0014 1-acyl-PE pool [cytosol] + 0.0024 1-radyl-2-acyl-sn-glycero-3-phosphocholine [cytosol] + 0.0006 2-lysolecithin pool [cytosol] + 0.005 cholesterol [cytosol] + 0.34 cholesterol-ester pool [cytosol] + 0.005 fatty acid-LD-TG1 pool [cytosol] + 0.0008 O-1-alk-1-enyl-2-acyl-sn-glycero-3-phosphoethanolamine [cytosol] + 0.0092 PC-LD pool [cytosol] + 0.0034 PE-LD pool [cytosol] + 0.0016 PI pool [cytosol] + 0.0002 PS-LD pool [cytosol] + 0.0004 SM pool [cytosol] + 0.44 TAG-LD pool [cytosol]
   Genes: FABP4

20. (No5)
   1.634e-06 prot_P62136 [extracellular] + pmet_HMR_0032 [cytosol] → 0.19 1,2-diacylglycerol-LD-TAG pool [cytosol] + 0.0014 1-acyl-PE pool [cytosol] + 0.0024 1-radyl-2-acyl-sn-glycero-3-phosphocholine [cytosol] + 0.0006 2-lysolecithin pool [cytosol] + 0.005 cholesterol [cytosol] + 0.34 cholesterol-ester pool [cytosol] + 0.005 fatty acid-LD-TG1 pool [cytosol] + 0.0008 O-1-alk-1-enyl-2-acyl-sn-glycero-3-phosphoethanolamine [cytosol] + 0.0092 PC-LD pool [cytosol] + 0.0034 PE-LD pool [cytosol] + 0.0016 PI pool [cytosol] + 0.0002 PS-LD pool [cytosol] + 0.0004 SM pool [cytosol] + 0.44 TAG-LD pool [cytosol]
   Genes: PPP1CA

21. (No6)
   1.634e-06 prot_P36873 [extracellular] + pmet_HMR_0032 [cytosol] → 0.19 1,2-diacylglycerol-LD-TAG pool [cytosol] + 0.0014 1-acyl-PE pool [cytosol] + 0.0024 1-radyl-2-acyl-sn-glycero-3-phosphocholine [cytosol] + 0.0006 2-lysolecithin pool [cytosol] + 0.005 cholesterol [cytosol] + 0.34 cholesterol-ester pool [cytosol] + 0.005 fatty acid-LD-TG1 pool [cytosol] + 0.0008 O-1-alk-1-enyl-2-acyl-sn-glycero-3-phosphoethanolamine [cytosol] + 0.0092 PC-LD pool [cytosol] + 0.0034 PE-LD pool [cytosol] + 0.0016 PI pool [cytosol] + 0.0002 PS-LD pool [cytosol] + 0.0004 SM pool [cytosol] + 0.44 TAG-LD pool [cytosol]
   Genes: PPP1CC

22. (No7)
   1.634e-06 prot_P62140 [extracellular] + pmet_HMR_0032 [cytosol] → 0.19 1,2-diacylglycerol-LD-TAG pool [cytosol] + 0.0014 1-acyl-PE pool [cytosol] + 0.0024 1-radyl-2-acyl-sn-glycero-3-phosphocholine [cytosol] + 0.0006 2-lysolecithin pool [cytosol] + 0.005 cholesterol [cytosol] + 0.34 cholesterol-ester pool [cytosol] + 0.005 fatty acid-LD-TG1 pool [cytosol] + 0.0008 O-1-alk-1-enyl-2-acyl-sn-glycero-3-phosphoethanolamine [cytosol] + 0.0092 PC-LD pool [cytosol] + 0.0034 PE-LD pool [cytosol] + 0.0016 PI pool [cytosol] + 0.0002 PS-LD pool [cytosol] + 0.0004 SM pool [cytosol] + 0.44 TAG-LD pool [cytosol]
   Genes: PPP1CB

23. HMR_0556
   0.0005 1-acylglycerol-3P-10,13,16,19-doco + 0.0005 1-acylglycerol-3P-10,13,16-docosa + 0.0005 1-acylglycerol-3P-10-heptade + 0.0005 1-acylglycerol-3P-11,14,17-eico + 0.0005 1-acylglycerol-3P-11,14-eicosa + 0.0005 1-acylglycerol-3P-11-docose + 0.0005 1-acylglycerol-3P-11-eico + 0.0005 1-acylglycerol-3P-12,15,18,21-tetra + 0.0005 1-acylglycerol-3P-13,16,19-doco + 0.0005 1-acylglycerol-3P-13,16-docosa + 0.0005 1-acylglycerol-3P-13-docose + 0.0005 1-acylglycerol-3P-13-eicose + 0.0005 1-acylglycerol-3P-13-octade + 0.0005 1-acylglycerol-3P-15-tetra + 0.0252 1-acylglycerol-3P-4,7,10,13,16,19-doco + 0.0039 1-acylglycerol-3P-4,7,10,13,16-docosa + 0.0109 1-acylglycerol-3P-5,8,11,14,17-eico + 0.0005 1-acylglycerol-3P-5,8,11-eico + 0.0005 1-acylglycerol-3P-5-tetrade + 0.0005 1-acylglycerol-3P-6,9,12,15,18,21-tetra + 0.0005 1-acylglycerol-3P-6,9,12,15,18-tetraco + 0.0026 1-acylglycerol-3P-6,9,12,15-octa + 0.0005 1-acylglycerol-3P-6,9-octa + 0.0056 1-acylglycerol-3P-7,10,13,16,19-docosa + 0.0011 1-acylglycerol-3P-7,10,13,16-docosa + 0.0105 1-acylglycerol-3P-7-hexade + 0.0005 1-acylglycerol-3P-7-octade + 0.0005 1-acylglycerol-3P-7-tetrade + 0.0178 1-acylglycerol-3P-8,11,14,17-eico + 0.0005 1-acylglycerol-3P-8,11-eico + 0.0005 1-acylglycerol-3P-9,12,15,18,21-tetra + 0.0005 1-acylglycerol-3P-9,12,15,18-tetraco + 0.0005 1-acylglycerol-3P-9-eicose + 0.0005 1-acylglycerol-3P-9-heptade + 0.0005 1-acylglycerol-3P-9-octade + 0.0005 1-acylglycerol-3P-9-tetrade + 0.0709 1-acylglycerol-3P-arach + 0.0271 1-acylglycerol-3P-cis-vac + 0.0228 1-acylglycerol-3P-dihomo-gamma + 0.0005 1-acylglycerol-3P-docosa + 0.0005 1-acylglycerol-3P-eico + 0.0036 1-acylglycerol-3P-gamma-lin + 0.0005 1-acylglycerol-3P-heneico + 0.0005 1-acylglycerol-3P-heptade + 0.0005 1-acylglycerol-3P-hexacosa + 0.0005 1-acylglycerol-3P-hexecose + 0.0005 1-acylglycerol-3P-laur + 0.2479 1-acylglycerol-3P-lin + 0.0047 1-acylglycerol-3P-linolen + 0.0054 1-acylglycerol-3P-myrist + 0.0005 1-acylglycerol-3P-nanode + 0.1143 1-acylglycerol-3P-ol + 0.2781 1-acylglycerol-3P-palm + 0.0005 1-acylglycerol-3P-palmn + 0.0005 1-acylglycerol-3P-pentade + 0.1271 1-acylglycerol-3P-stea + 0.0005 1-acylglycerol-3P-tetraco + 0.0005 1-acylglycerol-3P-trico + 0.0005 1-acylglycerol-3P-tridec → 1-acylglycerol-3P-LD-PC pool  (cytosol)

24. HMR_0686
   fatty acid-LD-TG2 pool → 0.0001 (10Z)-heptadecenoic acid + 0.0001 (11Z,14Z)-eicosadienoic acid + 0.0001 (11Z,14Z,17Z)-eicosatrienoic acid + 0.0001 (13Z)-eicosenoic acid + 0.0001 (13Z)-octadecenoic acid + 0.0001 (13Z,16Z)-docosadienoic acid + 0.0016 (4Z,7Z,10Z,13Z,16Z)-DPA + 0.0001 (6Z,9Z)-octadecadienoic acid + 0.0001 (6Z,9Z,12Z,15Z,18Z)-TPA + 0.0001 (6Z,9Z,12Z,15Z,18Z,21Z)-THA + 0.0001 (7Z)-octadecenoic acid + 0.0001 (7Z)-tetradecenoic acid + 0.0001 (9E)-tetradecenoic acid + 0.0001 (9Z,12Z,15Z,18Z)-TTA + 0.0001 (9Z,12Z,15Z,18Z,21Z)-TPA + 0.0001 10,13,16,19-docosatetraenoic acid + 0.0001 10,13,16-docosatriynoic acid + 0.0001 12,15,18,21-tetracosatetraenoic acid + 0.0001 13,16,19-docosatrienoic acid + 0.0001 7-palmitoleic acid + 0.0001 8,11-eicosadienoic acid + 0.0001 9-eicosenoic acid + 0.0001 9-heptadecylenic acid + 0.0032 adrenic acid + 0.0521 arachidonate + 0.0001 behenic acid + 0.0001 cerotic acid + 0.0001 cis-cetoleic acid + 0.0001 cis-erucic acid + 0.0001 cis-gondoic acid + 0.0217 cis-vaccenic acid + 0.0081 DHA + 0.0023 dihomo-gamma-linolenate + 0.0018 DPA + 0.0001 eicosanoate + 0.0001 elaidate + 0.0003 EPA + 0.003 gamma-linolenate + 0.0001 henicosanoic acid + 0.0001 lauric acid + 0.0001 lignocerate + 0.281 linoleate + 0.0119 linolenate + 0.0001 margaric acid + 0.0001 mead acid + 0.0024 myristic acid + 0.0001 nervonic acid + 0.0001 nonadecylic acid + 0.4226 oleate + 0.0001 omega-3-arachidonic acid + 0.12 palmitate + 0.0229 palmitolate + 0.0001 pentadecylic acid + 0.0001 physeteric acid + 0.0384 stearate + 0.0025 stearidonic acid + 0.0001 tricosanoic acid + 0.0001 tridecylic acid + 0.0001 ximenic acid  (cytosol)

25. (arm)
   1-acylglycerol-VLDL pool + H2O → pmet_HMR_0010  (cytosol)
   Genes: MGLL or ABHD12 or ABHD6

26. (No1)
   0.00024582 prot_Q99685 [extracellular] + pmet_HMR_0010 [cytosol] → fatty acid-LD-TG1 pool [cytosol] + glycerol [cytosol]
   Genes: MGLL

27. (No2)
   0.00024582 prot_Q8N2K0 [extracellular] + pmet_HMR_0010 [cytosol] → fatty acid-LD-TG1 pool [cytosol] + glycerol [cytosol]
   Genes: ABHD12

28. (No3)
   0.00024582 prot_Q9BV23 [extracellular] + pmet_HMR_0010 [cytosol] → fatty acid-LD-TG1 pool [cytosol] + glycerol [cytosol]
   Genes: ABHD6

29. (No1)
   HDL + 5.7636e-07 prot_P06858 → 20 cholesterol + 160 cholesterol-ester pool + HDL remnant  (extracellular)
   Genes: LPL

30. (No1)
   LDL + 5.7636e-07 prot_P06858 → 680 cholesterol + 1515 cholesterol-ester pool + LDL remnant  (extracellular)
   Genes: LPL

Subsystem: Pool reactions